A KEGG organism pathway
Organism: Neisseria meningitidis FAM18 (serogroup C) (Prokaryotes > Bacteria > Betaproteobacteria > Neisseria)
Projected from a reference pathway through KEGG orthologs, so not all of it need apply to this organism.

Reactions:
* Succinate + Quinone => Fumarate + Hydroquinone. Quinone + Succinate <=> Hydroquinone + Fumarate (R02164, EC 1.3.5.1). Catalysed by succinate dehydrogenase flavoprotein subunit: sdhA (NMC0927); succinate dehydrogenase iron-sulfur subunit: sdhB (NMC0928); succinate dehydrogenase cytochrome b subunit: sdhC (NMC0925); succinate dehydrogenase membrane anchor subunit: sdhD (NMC0926).
* Ubiquinone + NADH + H+ => Ubiquinol + NAD+. Ubiquinone + NADH + H+ + 4 H+ <=> Ubiquinol + NAD+ + 4 H+ (R11945, EC 7.1.1.2). Catalysed by NADH-quinone oxidoreductase subunit A: nuoA (NMC0237); NADH-quinone oxidoreductase subunit B: nuoB (NMC0238); NADH-quinone oxidoreductase subunit C: nuoC (NMC0239); NADH-quinone oxidoreductase subunit D: nuoD (NMC0240); NADH-quinone oxidoreductase subunit E: nuoE (NMC0241); NADH-quinone oxidoreductase subunit F: nuoF (NMC0242); NADH-quinone oxidoreductase subunit G: nuoG (NMC0244); NADH-quinone oxidoreductase subunit H: nuoH (NMC0245); NADH-quinone oxidoreductase subunit I: nuoI (NMC0246); NADH-quinone oxidoreductase subunit J: nuoJ (NMC0247); NADH-quinone oxidoreductase subunit K: nuoK (NMC0248); NADH-quinone oxidoreductase subunit L: nuoL (NMC0251); NADH-quinone oxidoreductase subunit M: nuoM (NMC0252); NADH-quinone oxidoreductase subunit N: nuoN (NMC0253).

Other genes on the map:
* NMC1645: cytochrome c oxidase subunit [K00404; EC 7.1.1.9]
* NMC1643: cytochrome c oxidase cbb3-type subunit II [K00405]
* petA (NMC2034): ubiquinol-cytochrome c reductase iron-sulfur subunit [K00411; EC 7.1.1.8]
* petB (NMC2033): cytochrome B [K00412]
* petC (NMC2032): ubiquinol-cytochrome c reductase cytochrome c1 subunit [K00413]
* ppk (NMC0323): polyphosphate kinase [K00937; EC 2.7.4.1]
* ppa (NMC0584): putative inorganic pyrophosphatase [K01507; EC 3.6.1.1]
* atpB (NMC1912): ATP synthase A chain [K02108]
* atpF (NMC1910): F-type H+-transporting ATPase subunit b [K02109]
* atpE (NMC1911): F-type H+-transporting ATPase subunit c [K02110]
* atpA (NMC1908): ATP synthase alpha chain [K02111; EC 7.1.2.2, 7.2.2.1]
* atpD (NMC1906): ATP synthase beta chain [K02112; EC 7.1.2.2, 7.2.2.1]
* atpH (NMC1909): F-type H+-transporting ATPase subunit delta [K02113]
* atpC (NMC1905): F-type H+-transporting ATPase subunit epsilon [K02114]
* atpG (NMC1907): F-type H+-transporting ATPase subunit gamma [K02115]

The pathway described above: Oxidative phosphorylation - Neisseria meningitidis FAM18 (serogroup C)
KEGG pathway nmc00190
Class: Metabolism > Energy metabolism

Modules complete in this genome:
* NADH:quinone oxidoreductase, prokaryotes (M00144)
* Succinate dehydrogenase, prokaryotes (M00149)
* Cytochrome bc1 complex respiratory unit (M00151)
* F-type ATPase, prokaryotes and chloroplasts (M00157)
